Purine metabolism - Psychrobacter sp. P11G5
KEGG pathway psyg00230
Organism: Psychrobacter sp. P11G5 (Prokaryotes > Bacteria > other Gammaproteobacteria > Psychrobacter)
The steps and any description are KEGG's general ones. This genome's genes are matched to them by orthology.
Class: Metabolism > Nucleotide metabolism

## De novo purine biosynthesis, PRPP + glutamine => IMP (module M00048, complete in this genome)
(1) 5-Phospho-alpha-D-ribose 1-diphosphate + L-Glutamine => 5-Phosphoribosylamine. 5-Phosphoribosylamine + Diphosphate + L-Glutamate <=> L-Glutamine + 5-Phospho-alpha-D-ribose 1-diphosphate + H2O (R01072, EC 2.4.2.14). Catalysed by amidophosphoribosyltransferase: AK825_07915.
(2) 5-Phosphoribosylamine => 5'-Phosphoribosylglycinamide. ATP + 5-Phosphoribosylamine + Glycine <=> ADP + Orthophosphate + 5'-Phosphoribosylglycinamide (R04144, EC 6.3.4.13). Catalysed by phosphoribosylamine---glycine ligase: AK825_07555.
(3) 5'-Phosphoribosylglycinamide => 5'-Phosphoribosyl-N-formylglycinamide. 10-Formyltetrahydrofolate + 5'-Phosphoribosylglycinamide <=> Tetrahydrofolate + 5'-Phosphoribosyl-N-formylglycinamide (R04325, EC 2.1.2.2). Catalysed by phosphoribosylglycinamide formyltransferase 1: AK825_09885.
(4) 5'-Phosphoribosyl-N-formylglycinamide => 2-(Formamido)-N1-(5'-phosphoribosyl)acetamidine. ATP + 5'-Phosphoribosyl-N-formylglycinamide + L-Glutamine + H2O <=> ADP + Orthophosphate + 2-(Formamido)-N1-(5'-phosphoribosyl)acetamidine + L-Glutamate (R04463, EC 6.3.5.3). Catalysed by phosphoribosylformylglycinamidine synthase: AK825_01240.
(5) 2-(Formamido)-N1-(5'-phosphoribosyl)acetamidine => Aminoimidazole ribotide. ATP + 2-(Formamido)-N1-(5'-phosphoribosyl)acetamidine <=> ADP + Orthophosphate + Aminoimidazole ribotide (R04208, EC 6.3.3.1). Catalysed by phosphoribosylformylglycinamidine cyclo-ligase: AK825_09880.
(6) Aminoimidazole ribotide => 5-Carboxyamino-1-(5-phospho-D-ribosyl)imidazole. ATP + Aminoimidazole ribotide + HCO3- <=> ADP + Orthophosphate + 5-Carboxyamino-1-(5-phospho-D-ribosyl)imidazole (R07404, EC 6.3.4.18). Catalysed by 5-(carboxyamino)imidazole ribonucleotide synthase: AK825_01760.
(7) 5-Carboxyamino-1-(5-phospho-D-ribosyl)imidazole <=> 1-(5-Phospho-D-ribosyl)-5-amino-4-imidazolecarboxylate (R07405, EC 5.4.99.18). Catalysed by 5-(carboxyamino)imidazole ribonucleotide mutase: purE (AK825_01765).
(8) 1-(5-Phospho-D-ribosyl)-5-amino-4-imidazolecarboxylate <=> 1-(5'-Phosphoribosyl)-5-amino-4-(N-succinocarboxamide)-imidazole. ATP + 1-(5-Phospho-D-ribosyl)-5-amino-4-imidazolecarboxylate + L-Aspartate <=> ADP + Orthophosphate + 1-(5'-Phosphoribosyl)-5-amino-4-(N-succinocarboxamide)-imidazole (R04591, EC 6.3.2.6). Catalysed by phosphoribosylaminoimidazole-succinocarboxamide synthase: AK825_00910.
(9) 1-(5'-Phosphoribosyl)-5-amino-4-(N-succinocarboxamide)-imidazole <=> 1-(5'-Phosphoribosyl)-5-amino-4-imidazolecarboxamide. 1-(5'-Phosphoribosyl)-5-amino-4-(N-succinocarboxamide)-imidazole <=> Fumarate + 1-(5'-Phosphoribosyl)-5-amino-4-imidazolecarboxamide (R04559, EC 4.3.2.2). Catalysed by adenylosuccinate lyase: AK825_06345.
(10) 1-(5'-Phosphoribosyl)-5-amino-4-imidazolecarboxamide => 1-(5'-Phosphoribosyl)-5-formamido-4-imidazolecarboxamide. 10-Formyltetrahydrofolate + 1-(5'-Phosphoribosyl)-5-amino-4-imidazolecarboxamide <=> Tetrahydrofolate + 1-(5'-Phosphoribosyl)-5-formamido-4-imidazolecarboxamide (R04560, EC 2.1.2.3). Catalysed by phosphoribosylaminoimidazolecarboxamide formyltransferase / IMP cyclohydrolase: purH (AK825_08460).
(11) 1-(5'-Phosphoribosyl)-5-formamido-4-imidazolecarboxamide <=> IMP. IMP + H2O <=> 1-(5'-Phosphoribosyl)-5-formamido-4-imidazolecarboxamide (R01127, EC 3.5.4.10). Catalysed by phosphoribosylaminoimidazolecarboxamide formyltransferase / IMP cyclohydrolase: purH.

## Adenine ribonucleotide degradation, AMP => Urate (module M00958, complete in this genome)
(1) AMP => IMP. Reaction R00181. No gene is listed for this step.
(2) IMP => Inosine. IMP + H2O <=> Inosine + Orthophosphate (R01126, EC 3.1.3.5). Catalysed by 5'-nucleotidase: AK825_12825; 5'/3'-nucleotidase: AK825_04810.
(3) From the substrate of step 1: AMP => Adenosine. AMP + H2O <=> Adenosine + Orthophosphate (R00183, EC 3.1.3.5). Catalysed by 5'-nucleotidase: AK825_12825; 5'/3'-nucleotidase: AK825_04810.
(4) Adenosine => Inosine. Adenosine + H2O <=> Inosine + Ammonia (R01560, EC 3.5.4.4). Catalysed by purine-nucleoside/S-methyl-5'-thioadenosine phosphorylase / adenosine deaminase: AK825_07755.
(5) Inosine <=> Hypoxanthine. Inosine + Orthophosphate <=> Hypoxanthine + alpha-D-Ribose 1-phosphate (R01863, EC 2.4.2.1). Catalysed by purine-nucleoside/S-methyl-5'-thioadenosine phosphorylase / adenosine deaminase: AK825_07755; purine/pyrimidine-nucleoside phosphorylase: AK825_00340, AK825_04465.
(6) Hypoxanthine => Xanthine. Hypoxanthine + NAD+ + H2O <=> Xanthine + NADH + H+ (R01768, EC 1.17.1.4). Catalysed by xanthine dehydrogenase YagR molybdenum-binding subunit: AK825_10535; xanthine dehydrogenase YagS FAD-binding subunit: AK825_10540; xanthine dehydrogenase small subunit: AK825_07670; xanthine dehydrogenase large subunit: AK825_07665; xanthine dehydrogenase YagT iron-sulfur-binding subunit: AK825_10545.
(7) Xanthine => Urate. Xanthine + NAD+ + H2O <=> Urate + NADH + H+ (R02103, EC 1.17.1.4). Catalysed by xanthine dehydrogenase YagR molybdenum-binding subunit: AK825_10535; xanthine dehydrogenase YagS FAD-binding subunit: AK825_10540; xanthine dehydrogenase small subunit: AK825_07670; xanthine dehydrogenase large subunit: AK825_07665; xanthine dehydrogenase YagT iron-sulfur-binding subunit: AK825_10545.

## Guanine ribonucleotide biosynthesis, IMP => GDP,GTP (module M00050, complete in this genome)
(1) IMP => Xanthosine 5'-phosphate. IMP + NAD+ + H2O <=> Xanthosine 5'-phosphate + NADH + H+ (R01130, EC 1.1.1.205). Catalysed by IMP dehydrogenase: AK825_05710.
(2) Xanthosine 5'-phosphate => GMP. ATP + Xanthosine 5'-phosphate + Ammonia <=> AMP + Diphosphate + GMP (R01230, EC 6.3.5.2). Catalysed by GMP synthase (glutamine-hydrolysing): guaA (AK825_00070). Alternatively: ATP + Xanthosine 5'-phosphate + L-Glutamine + H2O <=> AMP + Diphosphate + GMP + L-Glutamate (R01231, EC 6.3.5.2). Catalysed by GMP synthase (glutamine-hydrolysing): guaA.
(3) GMP <=> GDP. ATP + GMP <=> ADP + GDP (R00332, EC 2.7.4.8). Catalysed by guanylate kinase: AK825_11455.
(4) GDP <=> GTP. ATP + GDP <=> ADP + GTP (R00330, EC 2.7.4.6). Catalysed by nucleoside-diphosphate kinase: AK825_04750.

## Adenine ribonucleotide biosynthesis, IMP => ADP,ATP (module M00049, complete in this genome)
(1) IMP => N6-(1,2-Dicarboxyethyl)-AMP. GTP + IMP + L-Aspartate <=> GDP + Orthophosphate + N6-(1,2-Dicarboxyethyl)-AMP (R01135, EC 6.3.4.4). Catalysed by adenylosuccinate synthase: AK825_04745.
(2) N6-(1,2-Dicarboxyethyl)-AMP => AMP. N6-(1,2-Dicarboxyethyl)-AMP <=> Fumarate + AMP (R01083, EC 4.3.2.2). Catalysed by adenylosuccinate lyase: AK825_06345.
(3) AMP <=> ADP. ATP + AMP <=> 2 ADP (R00127, EC 2.7.4.3). Catalysed by adenylate kinase: AK825_03760.
(4) ADP <=> ATP. ATP + NDP <=> ADP + Nucleoside triphosphate (R00331, EC 2.7.4.6). Catalysed by nucleoside-diphosphate kinase: AK825_04750.

## Deoxyribonucleotide biosynthesis, ADP/GDP/CDP/UDP => dATP/dGTP/dCTP/dUTP (module M00053, complete in this genome)
(1) ADP => dADP. dADP + Thioredoxin disulfide + H2O <=> Thioredoxin + ADP (R02017, EC 1.17.4.1). Catalysed by ribonucleoside-diphosphate reductase alpha chain: AK825_07815; ribonucleoside-diphosphate reductase beta chain: AK825_07845.
(2) dADP <=> dATP. ATP + dADP <=> ADP + dATP (R01137, EC 2.7.4.6). Catalysed by nucleoside-diphosphate kinase: AK825_04750.
(3) New starting compound: GDP => dGDP. dGDP + Thioredoxin disulfide + H2O <=> GDP + Thioredoxin (R02019, EC 1.17.4.1). Catalysed by ribonucleoside-diphosphate reductase alpha chain: AK825_07815; ribonucleoside-diphosphate reductase beta chain: AK825_07845.
(4) dGDP <=> dGTP. ATP + dGDP <=> ADP + dGTP (R01857, EC 2.7.4.6). Catalysed by nucleoside-diphosphate kinase: AK825_04750.
(5) New starting compound: CDP => dCDP. dCDP + Thioredoxin disulfide + H2O <=> Thioredoxin + CDP (R02024, EC 1.17.4.1). Catalysed by ribonucleoside-diphosphate reductase alpha chain: AK825_07815; ribonucleoside-diphosphate reductase beta chain: AK825_07845.
(6) dCDP => dCTP. ATP + dCDP <=> ADP + dCTP (R02326, EC 2.7.4.6). Catalysed by nucleoside-diphosphate kinase: AK825_04750.
(7) New starting compound: UDP => dUDP. dUDP + Thioredoxin disulfide + H2O <=> Thioredoxin + UDP (R02018, EC 1.17.4.1). Catalysed by ribonucleoside-diphosphate reductase alpha chain: AK825_07815; ribonucleoside-diphosphate reductase beta chain: AK825_07845.
(8) dUDP => dUTP. ATP + dUDP <=> ADP + dUTP (R02331, EC 2.7.4.6). Catalysed by nucleoside-diphosphate kinase: AK825_04750.

## Guanine ribonucleotide degradation, GMP => Urate (module M00959, complete in this genome)
(1) GMP => Guanosine. GMP + H2O <=> Guanosine + Orthophosphate (R01227, EC 3.1.3.5). Catalysed by 5'-nucleotidase: AK825_12825; 5'/3'-nucleotidase: AK825_04810.
(2) Guanosine <=> Guanine. Guanosine + Orthophosphate <=> Guanine + alpha-D-Ribose 1-phosphate (R02147, EC 2.4.2.1). Catalysed by purine-nucleoside/S-methyl-5'-thioadenosine phosphorylase / adenosine deaminase: AK825_07755; purine/pyrimidine-nucleoside phosphorylase: AK825_00340, AK825_04465.
(3) Guanine => Xanthine. Guanine + H2O <=> Xanthine + Ammonia (R01676, EC 3.5.4.3). Catalysed by guanine deaminase: AK825_07655.
(4) Xanthine => Urate. Reaction R02103 (AK825_10535, AK825_10540, AK825_07670, AK825_07665, AK825_10545), as in step 7 of module M00958.

## Purine degradation, xanthine => urea (module M00546, partly present)
(1) Xanthine => Urate. Reaction R02103 (AK825_10535, AK825_10540, AK825_07670, AK825_07665, AK825_10545), as in step 7 of module M00958.
(2) Urate => 5-Hydroxyisourate. Reaction R02106 or R09514. No gene is listed for this step.
(3) 5-Hydroxyisourate => 5-Hydroxy-2-oxo-4-ureido-2,5-dihydro-1H-imidazole-5-carboxylate. 5-Hydroxyisourate + H2O <=> 5-Hydroxy-2-oxo-4-ureido-2,5-dihydro-1H-imidazole-5-carboxylate (R06601, EC 3.5.2.17). Catalysed by 5-hydroxyisourate hydrolase: AK825_10205.
(4) 5-Hydroxy-2-oxo-4-ureido-2,5-dihydro-1H-imidazole-5-carboxylate => (S)-Allantoin. 5-Hydroxy-2-oxo-4-ureido-2,5-dihydro-1H-imidazole-5-carboxylate <=> (S)-Allantoin + CO2 (R06604, EC 4.1.1.97). Catalysed by 2-oxo-4-hydroxy-4-carboxy-5-ureidoimidazoline decarboxylase: AK825_10200.
(5) (S)-Allantoin <=> Allantoate. (S)-Allantoin + H2O <=> Allantoate (R02425, EC 3.5.2.5). Catalysed by allantoinase: AK825_10220.
(6) Allantoate <=> Urea. Reaction R02422. No gene is listed for this step.

## Further reactions
D-Ribose 5-phosphate => 5-Phospho-alpha-D-ribose 1-diphosphate. ATP + D-Ribose 5-phosphate <=> AMP + 5-Phospho-alpha-D-ribose 1-diphosphate (R01049, EC 2.7.6.1). Catalysed by ribose-phosphate pyrophosphokinase: AK825_01045.
1-(5'-Phosphoribosyl)-5-amino-4-imidazolecarboxamide <=> 5-Amino-4-imidazolecarboxyamide. 1-(5'-Phosphoribosyl)-5-amino-4-imidazolecarboxamide + Diphosphate <=> 5-Amino-4-imidazolecarboxyamide + 5-Phospho-alpha-D-ribose 1-diphosphate (R04378, EC 2.4.2.7). Catalysed by adenine phosphoribosyltransferase: AK825_06670.
Adenine => Hypoxanthine. Adenine + H2O <=> Hypoxanthine + Ammonia (R01244, EC 3.5.4.2). Catalysed by adenine deaminase: AK825_02690.
Hypoxanthine => IMP. IMP + Diphosphate <=> Hypoxanthine + 5-Phospho-alpha-D-ribose 1-diphosphate (R01132, EC 2.4.2.8). Catalysed by hypoxanthine phosphoribosyltransferase: AK825_07215.
dAMP <=> dADP. ATP + dAMP <=> ADP + dADP (R01547, EC 2.7.4.3). Catalysed by adenylate kinase: AK825_03760.
dAMP <=> Deoxyadenosine. dAMP + H2O <=> Deoxyadenosine + Orthophosphate (R02088, EC 3.1.3.5). Catalysed by 5'-nucleotidase: AK825_12825; 5'/3'-nucleotidase: AK825_04810.
AMP <=> Adenine. AMP + Diphosphate <=> Adenine + 5-Phospho-alpha-D-ribose 1-diphosphate (R00190, EC 2.4.2.7). Catalysed by adenine phosphoribosyltransferase: AK825_06670.
Adenosine <=> Adenine. Adenosine + Orthophosphate <=> Adenine + alpha-D-Ribose 1-phosphate (R01561, EC 2.4.2.1). Catalysed by purine-nucleoside/S-methyl-5'-thioadenosine phosphorylase / adenosine deaminase: AK825_07755; purine/pyrimidine-nucleoside phosphorylase: AK825_00340, AK825_04465.
Xanthine => Xanthosine 5'-phosphate. Xanthosine 5'-phosphate + Diphosphate <=> Xanthine + 5-Phospho-alpha-D-ribose 1-diphosphate (R02142, EC 2.4.2.8). Catalysed by hypoxanthine phosphoribosyltransferase: AK825_07215.
Xanthosine 5'-phosphate => Xanthosine. Xanthosine 5'-phosphate + H2O <=> Xanthosine + Orthophosphate (R02719, EC 3.1.3.5). Catalysed by 5'-nucleotidase: AK825_12825; 5'/3'-nucleotidase: AK825_04810.
Xanthosine <=> Xanthine. Xanthosine + Orthophosphate <=> Xanthine + alpha-D-Ribose 1-phosphate (R02297, EC 2.4.2.1). Catalysed by purine/pyrimidine-nucleoside phosphorylase: AK825_00340, AK825_04465.
(S)-Allantoin <=> (R)(-)-Allantoin (R03925, EC 5.1.99.3). Catalysed by allantoin racemase: AK825_02335.
(S)-Ureidoglycine => (S)-Ureidoglycolate. (S)-Ureidoglycine + H2O <=> (S)-Ureidoglycolate + Ammonia (R05554, EC 3.5.3.26). Catalysed by (S)-ureidoglycine aminohydrolase: AK825_10225.
(S)-Ureidoglycolate <=> Urea + Glyoxylate. (S)-Ureidoglycolate <=> Glyoxylate + Urea (R00776, EC 4.3.2.3). Catalysed by ureidoglycolate lyase: AK825_10230.
Urea => HCO3- + Ammonia. Urea + 2 H2O <=> HCO3- + 2 Ammonia (R13420, EC 3.5.1.5). Catalysed by urease subunit alpha: ureC (AK825_10610); urease subunit beta: ureB (AK825_10615); urease subunit gamma: ureA (AK825_10620).
P1,P4-Bis(5'-adenosyl)tetraphosphate => ADP. P1,P4-Bis(5'-adenosyl)tetraphosphate + H2O <=> 2 ADP (R00125, EC 3.6.1.41). Catalysed by bis(5'-nucleosyl)-tetraphosphatase (symmetrical): AK825_06140.
ATP => AMP. ATP + H2O <=> AMP + Diphosphate (R00087, EC 3.6.1.9). Catalysed by nucleoside triphosphate diphosphatase: AK825_00690.
ATP => 3',5'-Cyclic AMP. ATP <=> 3',5'-Cyclic AMP + Diphosphate (R00089, EC 4.6.1.1). Catalysed by adenylate cyclase: AK825_08515.
3',5'-Cyclic AMP => AMP. 3',5'-Cyclic AMP + H2O <=> AMP (R00191, EC 3.1.4.53). Catalysed by 3',5'-cyclic-AMP phosphodiesterase: AK825_13250.
Guanine => GMP. GMP + Diphosphate <=> Guanine + 5-Phospho-alpha-D-ribose 1-diphosphate (R01229, EC 2.4.2.8). Catalysed by hypoxanthine phosphoribosyltransferase: AK825_07215.
dGTP => dGMP. dGTP + H2O <=> dGMP + Diphosphate (R01855, EC 3.6.1.-). Catalysed by XTP/dITP diphosphohydrolase: AK825_12680.
dGMP <=> Deoxyguanosine. dGMP + H2O <=> Deoxyguanosine + Orthophosphate (R01968, EC 3.1.3.5). Catalysed by 5'-nucleotidase: AK825_12825; 5'/3'-nucleotidase: AK825_04810.
dGMP <=> dGDP. ATP + dGMP <=> ADP + dGDP (R02090, EC 2.7.4.8). Catalysed by guanylate kinase: AK825_11455.
N6-Succino-2-amino-2'-deoxyadenylate => dZMP. N6-Succino-2-amino-2'-deoxyadenylate <=> dZMP + Fumarate (R12851, EC 4.3.2.2). Catalysed by adenylosuccinate lyase: AK825_06345.
dZMP => dZDP. dZMP + ATP <=> dZDP + ADP (R12852, EC 2.7.4.8). Catalysed by guanylate kinase: AK825_11455.
dZDP => dZTP. dZDP + ATP <=> dZTP + ADP (R12853, EC 2.7.4.6). Catalysed by nucleoside-diphosphate kinase: AK825_04750.
dGTP => Deoxyguanosine. dGTP + H2O <=> Deoxyguanosine + Triphosphate (R01856, EC 3.1.5.1). Catalysed by dGTPase: AK825_04290.
GTP => GMP. GTP + H2O <=> GMP + Diphosphate (R00426, EC 3.6.1.9). Catalysed by nucleoside triphosphate diphosphatase: AK825_00690.
GTP => Guanosine 3'-diphosphate 5'-triphosphate. ATP + GTP <=> AMP + Guanosine 3'-diphosphate 5'-triphosphate (R00429, EC 2.7.6.5). Catalysed by GTP pyrophosphokinase: AK825_02165; GTP diphosphokinase / guanosine-3',5'-bis(diphosphate) 3'-diphosphatase: AK825_11465.
Guanosine 3'-diphosphate 5'-triphosphate <=> Guanosine 3',5'-bis(diphosphate). Guanosine 3'-diphosphate 5'-triphosphate + H2O <=> Guanosine 3',5'-bis(diphosphate) + Orthophosphate (R03409, EC 3.6.1.11, 3.6.1.40). Catalysed by exopolyphosphatase / guanosine-5'-triphosphate,3'-diphosphate pyrophosphatase: AK825_00980.
Guanosine 3',5'-bis(diphosphate) <=> GDP. Guanosine 3',5'-bis(diphosphate) + H2O <=> GDP + Diphosphate (R00336, EC 3.1.7.2). Catalysed by GTP diphosphokinase / guanosine-3',5'-bis(diphosphate) 3'-diphosphatase: AK825_11465.
GTP => 3',5'-Cyclic GMP. GTP <=> 3',5'-Cyclic GMP + Diphosphate (R00434, EC 4.6.1.1). Catalysed by adenylate cyclase: AK825_08515.
IDP <=> ITP. ATP + IDP <=> ADP + ITP (R00722, EC 2.7.4.6). Catalysed by nucleoside-diphosphate kinase: AK825_04750.
ITP => IMP. ITP + H2O <=> IMP + Diphosphate (R00720, EC 3.6.1.66). Catalysed by XTP/dITP diphosphohydrolase: AK825_12680; nucleoside triphosphate diphosphatase: AK825_00690.
alpha-D-Ribose 1-phosphate <=> D-Ribose 5-phosphate (R01057, EC 5.4.2.2). Catalysed by phosphomannomutase / phosphoglucomutase: AK825_03355.
XTP => Xanthosine 5'-phosphate. XTP + H2O <=> Xanthosine 5'-phosphate + Diphosphate (R02720, EC 3.6.1.66). Catalysed by XTP/dITP diphosphohydrolase: AK825_12680.
dIDP <=> dITP. ATP + dIDP <=> ADP + dITP (R03530, EC 2.7.4.6). Catalysed by nucleoside-diphosphate kinase: AK825_04750.
dITP => 2'-Deoxyinosine 5'-phosphate. dITP + H2O <=> 2'-Deoxyinosine 5'-phosphate + Diphosphate (R03531, EC 3.6.1.66). Catalysed by XTP/dITP diphosphohydrolase: AK825_12680.
3'-AMP => Adenosine. 3'-AMP + H2O <=> Adenosine + Orthophosphate (R01562, EC 3.1.3.6). Catalysed by 5'/3'-nucleotidase: AK825_04810.
Guanosine 3'-phosphate => Guanosine. Guanosine 3'-phosphate + H2O <=> Guanosine + Orthophosphate (R02148, EC 3.1.3.6). Catalysed by 5'/3'-nucleotidase: AK825_04810.
Sulfate => Adenylyl sulfate. ATP + Sulfate <=> Diphosphate + Adenylyl sulfate (R00529, EC 2.7.7.4). Catalysed by sulfate adenylyltransferase: sat (AK825_07500).

## Modules complete in this genome
De novo purine biosynthesis, PRPP + glutamine => IMP (M00048)
Adenine ribonucleotide biosynthesis, IMP => ADP,ATP (M00049)
Guanine ribonucleotide biosynthesis, IMP => GDP,GTP (M00050)
Deoxyribonucleotide biosynthesis, ADP/GDP/CDP/UDP => dATP/dGTP/dCTP/dUTP (M00053)
PRPP biosynthesis, ribose-5P => PRPP (M00005)
Guanine ribonucleotide degradation, GMP => Urate (M00959)
Adenine ribonucleotide degradation, AMP => Urate (M00958)
